Cardiolipin Biosynthesis CL(i-12:0/i-12:0/a-13:0/16:0) (SMP0431165)

Organism: Mus musculus
Category: Metabolite Pathway / Metabolic

Summary
Cardiolipin (CL) is an important component of the inner mitochondrial membrane where it constitutes about 20% of the total lipid composition. It is essential for the optimal function of numerous enzymes that are involved in mitochondrial energy metabolism (Wikipedia). Cardiolipin biosynthesis occurs mainly in the mitochondria, but there also exists an alternative synthesis route for CDP-diacylglycerol that takes place in the endoplasmic reticulum. This second route may supplement this pathway. All membrane-localized enzymes are coloured dark green in the image. First, dihydroxyacetone phosphate (or glycerone phosphate) from glycolysis is used by the cytosolic enzyme glycerol-3-phosphate dehydrogenase [NAD(+)] to synthesize sn-glycerol 3-phosphate. Second, the mitochondrial outer membrane enzyme glycerol-3-phosphate acyltransferase esterifies an acyl-group to the sn-1 position of sn-glycerol 3-phosphate to form 1-acyl-sn-glycerol 3-phosphate (lysophosphatidic acid or LPA). Third, the enzyme 1-acyl-sn-glycerol-3-phosphate acyltransferase converts LPA into phosphatidic acid (PA or 1,2-diacyl-sn-glycerol 3-phosphate) by esterifying an acyl-group to the sn-2 position of the glycerol backbone. PA is then transferred to the inner mitochondrial membrane to continue cardiolipin synthesis. Fourth, magnesium-dependent phosphatidate cytidylyltransferase catalyzes the conversion of PA into CDP-diacylglycerol. Fifth, CDP-diacylglycerol--glycerol-3-phosphate 3-phosphatidyltransferase synthesizes phosphatidylglycerophosphate (PGP). Sixth, phosphatidylglycerophosphatase and protein-tyrosine phosphatase dephosphorylates PGP to form phosphatidylglycerol (PG). Last, cardiolipin synthase catalyzes the synthesis of cardiolipin by transferring a phosphatidyl group from a second CDP-diacylglycerol to PG. It requires a divalent metal cation cofactor.

Proteins
Glycerol-3-phosphate dehydrogenase [NAD(+)], cytoplasmic (Gpd1, P13707); Glycerol-3-phosphate dehydrogenase [NAD(+)], cytoplasmic (Gpd1, Q5DTS5); 1-Acyl-sn-glycerol-3-phosphate acyltransferase epsilon (Agpat5, Q9D1E8); 1-acyl-sn-glycerol-3-phosphate acyltransferase epsilon (Agpat5, Q8CGN6); Phosphatidate cytidylyltransferase 2 (Cds2, Q99L43); Phosphatidate cytidylyltransferase 2 (Cds2, Q6NSU1); CDP-diacylglycerol--glycerol-3-phosphate 3-phosphatidyltransferase, mitochondrial (Pgs1, Q8BHF7); CDP-diacylglycerol--glycerol-3-phosphate 3-phosphatidyltransferase, mitochondrial (Pgs1, Q8R4R7); Phosphatidylglycerophosphatase and protein-tyrosine phosphatase 1 (Ptpmt1, Q66GT5); Phosphatidylglycerophosphatase and protein-tyrosine phosphatase 1 (Ptpmt1, Q9D622); Glycerol-3-phosphate acyltransferase; Cardiolipin synthase

Genes in the diagram
Gpam, Crls1

Metabolites
CDP-DG(i-12:0/i-12:0); Coenzyme A; Cytidine monophosphate; Cytidine triphosphate; Dihydroxyacetone phosphate; Glycerol 3-phosphate; Hydrogen Ion; Isododecanoyl-CoA; LysoPA(i-12:0/0:0); NAD; NADH; PA(i-12:0/i-12:0); PG(16:0/16:0); PGP(i-12:0/i-12:0); Phosphate; Pyrophosphate; Water

Reactions among these elements
1. Dihydroxyacetone phosphate + NADH => Glycerol 3-phosphate + NAD; catalysed by Glycerol-3-phosphate dehydrogenase [NAD(+)], cytoplasmic (Gpd1)
2. Isododecanoyl-CoA + Glycerol 3-phosphate => Coenzyme A + LysoPA(i-12:0/0:0); catalysed by Glycerol-3-phosphate acyltransferase
3. LysoPA(i-12:0/0:0) + Isododecanoyl-CoA => PA(i-12:0/i-12:0) + Coenzyme A; catalysed by 1-Acyl-sn-glycerol-3-phosphate acyltransferase epsilon
4. Cytidine triphosphate + PA(i-12:0/i-12:0) => Pyrophosphate + CDP-DG(i-12:0/i-12:0); catalysed by Phosphatidate cytidylyltransferase 2
5. CDP-DG(i-12:0/i-12:0) + Glycerol 3-phosphate => PGP(i-12:0/i-12:0) + Cytidine monophosphate; catalysed by CDP-diacylglycerol--glycerol-3-phosphate 3-phosphatidyltransferase, mitochondrial

References
PMID 3027100, PMID 3755721, PMID 3015943, PMID 1721057, PMID 16682971, PMID 16141072